KBase model GCF_000800475.2: Transport, Inner Membrane
Organism: Bifidobacterium pseudolongum PV8-2
25 reactions and 29 genes.
The model file names no subsystems; reactions are grouped by the subsystem or pathway that their identifiers have in BiGG, VMH, KEGG or MetaCyc, so a group may be only a fragment of its pathway.

1. D-glucosamine transport via PEP:Pyr PTS (rxn05569_c0)
   Phosphoenolpyruvate [cytosol] + GLUM [extracellular space] ⇌ Pyruvate [cytosol] + D-Glucosamine phosphate [cytosol]
   Genes: AH67_RS01135

2. D-fructose transport via PEP:Pyr PTS (rxn05560_c0)
   Phosphoenolpyruvate [cytosol] + D-Fructose [extracellular space] ⇌ Pyruvate [cytosol] + D-fructose-1-phosphate [cytosol]
   Genes: AH67_RS01135

3. mannitol transport via PEP:Pyr PTS (rxn05617_c0)
   Phosphoenolpyruvate [cytosol] + D-Mannitol [extracellular space] ⇌ Pyruvate [cytosol] + D-mannitol-1-phosphate [cytosol]
   Genes: AH67_RS01135

4. maltose transport via PEP:Pyr PTS (rxn05607_c0)
   Phosphoenolpyruvate [cytosol] + Maltose [extracellular space] ⇌ Pyruvate [cytosol] + maltose-6-phosphate [cytosol]
   Genes: AH67_RS01135

5. sucrose transport via PEP:Pyr PTS (rxn05655_c0)
   Phosphoenolpyruvate [cytosol] + Sucrose [extracellular space] ⇌ Pyruvate [cytosol] + 6-Phosphosucrose [cytosol]
   Genes: AH67_RS01135

6. Galactitol transport via PEP:Pyr PTS (rxn05567_c0)
   Phosphoenolpyruvate [cytosol] + Dulcose [extracellular space] ⇌ Pyruvate [cytosol] + Galactitol 1-phosphate [cytosol]
   Genes: AH67_RS01135

7. N-Acetyl-D-glucosamine transport via PEP:Pyr PTS (rxn05485_c0)
   Phosphoenolpyruvate [cytosol] + N-Acetyl-D-glucosamine [extracellular space] ⇌ Pyruvate [cytosol] + N-Acetyl-D-glucosamine 6-phosphate [cytosol]
   Genes: AH67_RS01135

8. arbutin transport via PEP:Pyr PTS (rxn05501_c0)
   Phosphoenolpyruvate [cytosol] + Ursin [extracellular space] ⇌ Pyruvate [cytosol] + Arbutin-6P [cytosol]
   Genes: AH67_RS01135 and AH67_RS02275

9. D-sorbitol transport via PEP:Pyr PTS (rxn10184_c0)
   Phosphoenolpyruvate [cytosol] + Sorbitol [extracellular space] ⇌ Pyruvate [cytosol] + Sorbitol 6-phosphate [cytosol]
   Genes: AH67_RS01135

10. D-mannose transport via PEP:Pyr PTS (rxn05610_c0)
   Phosphoenolpyruvate [cytosol] + D-Mannose [extracellular space] ⇌ Pyruvate [cytosol] + D-mannose-6-phosphate [cytosol]
   Genes: AH67_RS01135

11. D-glucose transport via PEP:Pyr PTS (rxn05226_c0)
   D-Glucose [extracellular space] + Phosphoenolpyruvate [cytosol] ⇌ Pyruvate [cytosol] + D-glucose-6-phosphate [cytosol]
   Genes: AH67_RS01135

12. trehalose transport via PEP:Pyr PTS (rxn02005_c0)
   Phosphoenolpyruvate [cytosol] + TRHL [extracellular space] ⇌ Pyruvate [cytosol] + Trehalose 6-phosphate [cytosol]
   Genes: AH67_RS01135

13. nonpolar-amino-acid-transporting ATPase (rxn05161_c0), EC 3.6.3.22
   H2O [cytosol] + ATP [cytosol] + L-Leucine [extracellular space] → ADP [cytosol] + Phosphate [cytosol] + H+ [cytosol] + L-Leucine [cytosol]
   Genes: AH67_RS02400 or AH67_RS02395 or AH67_RS02395

14. arginine/ornithine antiporter (rxn10131_c0)
   L-Arginine [extracellular space] + Ornithine [cytosol] ⇌ L-Arginine [cytosol] + Ornithine [extracellular space]
   Genes: AH67_RS06760

15. nonpolar-amino-acid-transporting ATPase (rxn05219_c0), EC 3.6.3.22
   H2O [cytosol] + ATP [cytosol] + L-Methionine [extracellular space] → ADP [cytosol] + Phosphate [cytosol] + L-Methionine [cytosol] + H+ [cytosol]
   Genes: AH67_RS05775 and AH67_RS06690 and AH67_RS06700 and AH67_RS05785

16. D-methionine transport via ABC system (rxn05183_c0), EC 7.4.2.j
   H2O [cytosol] + ATP [cytosol] + D-Methionine [extracellular space] → ADP [cytosol] + Phosphate [cytosol] + H+ [cytosol] + D-Methionine [cytosol]
   Genes: AH67_RS05775 and AH67_RS06690 and AH67_RS06700 and AH67_RS05785

17. L-arabinose transport via ABC system (rxn05173_c0)
   H2O [cytosol] + ATP [cytosol] + L-Arabinose [extracellular space] → ADP [cytosol] + Phosphate [cytosol] + H+ [cytosol] + L-Arabinose [cytosol]
   Genes: (AH67_RS08180 and AH67_RS08290 and AH67_RS08055 and AH67_RS08170 and AH67_RS00670 and AH67_RS08300 and AH67_RS02765 and AH67_RS08060 and AH67_RS08295) or AH67_RS00270 or AH67_RS00265 or AH67_RS00260

18. ATP phosphohydrolase (disaccharide-importing) (rxn05608_c0), EC 3.6.3.18
   H2O [cytosol] + ATP [cytosol] + Amylotriose [extracellular space] → ADP [cytosol] + Phosphate [cytosol] + H+ [cytosol] + Amylotriose [cytosol]
   Genes: AH67_RS08145 and AH67_RS08140 and AH67_RS08135 and AH67_RS02760 and AH67_RS08365

19. Maltose-ABC transport (rxn05170_c0), EC 3.6.3.18, 3.6.3.19, 3.A.1.1.-
   H2O [cytosol] + ATP [cytosol] + Maltose [extracellular space] → ADP [cytosol] + Phosphate [cytosol] + H+ [cytosol] + Maltose [cytosol]
   Genes: AH67_RS08365 or (AH67_RS08180 and AH67_RS08290 and AH67_RS08055 and AH67_RS08170 and AH67_RS00670 and AH67_RS08300 and AH67_RS02765 and AH67_RS08060 and AH67_RS08295) or AH67_RS00955 or (AH67_RS08140 and AH67_RS08145 and AH67_RS08135 and AH67_RS02760)

20. manganese transport in via proton symport (rxn05618_c0), EC 2.A.55.-.-
   Mn2+ [extracellular space] + H+ [extracellular space] → Mn2+ [cytosol] + H+ [cytosol]
   Genes: AH67_RS07330

21. maltohexaose transport via ABC system (rxn10174_c0)
   H2O [cytosol] + ATP [cytosol] + Maltohexaose [extracellular space] → ADP [cytosol] + Phosphate [cytosol] + H+ [cytosol] + Maltohexaose [cytosol]
   Genes: AH67_RS08140 or AH67_RS08135 or AH67_RS08365 or (AH67_RS08145 and AH67_RS02760)

22. nonpolar-amino-acid-transporting ATPase (rxn05179_c0), EC 3.6.3.22
   H2O [cytosol] + ATP [cytosol] + L-Isoleucine [extracellular space] → ADP [cytosol] + Phosphate [cytosol] + H+ [cytosol] + L-Isoleucine [cytosol]
   Genes: AH67_RS02400 or AH67_RS02395 or AH67_RS02395

23. nonpolar-amino-acid-transporting ATPase (rxn05168_c0), EC 3.6.3.22
   H2O [cytosol] + ATP [cytosol] + L-Valine [extracellular space] → ADP [cytosol] + Phosphate [cytosol] + H+ [cytosol] + L-Valine [cytosol]
   Genes: AH67_RS02400 or AH67_RS02395 or AH67_RS02395

24. thiamine transport via ABC system (rxn05177_c0), EC 7.6.2.p
   H2O [cytosol] + ATP [cytosol] + Thiamin [extracellular space] → ADP [cytosol] + Phosphate [cytosol] + H+ [cytosol] + Thiamin [cytosol]
   Genes: AH67_RS02605

25. D-Glucose-ABC transport (rxn05147_c0), EC 7.5.2.-
   H2O [cytosol] + ATP [cytosol] + D-Glucose [extracellular space] → ADP [cytosol] + Phosphate [cytosol] + D-Glucose [cytosol] + H+ [cytosol]
   Genes: AH67_RS08180 and AH67_RS08290 and AH67_RS08055 and AH67_RS08170 and AH67_RS00670 and AH67_RS08300 and AH67_RS02765 and AH67_RS08060 and AH67_RS08295